Roseibacterium-elongatum (paromita98/RECONSTRUCTION-OF-GENOME-SCALE-METABOLIC-MODEL): oxalate degradation VI
Organism: Roseicyclus elongatus
3 reactions and 1 gene.

reaction | equation | compartment | EC | gene rule | PMID
Oxalate:CoA ligase (AMP-forming) | ATP + CoA + Oxalate → PPi + AMP + Oxalyl-CoA | cytosol | 6.2.1.8 | NZ_CP004372_1_306428_307402 | -
oxalyl-CoA carboxy-lyase (formyl-CoA-forming) | H+ + Oxalyl-CoA → CO2 + Formyl-CoA | cytosol | 4.1.1.8 | - | -
Formyl-CoA hydrolase | H2O + Formyl-CoA → 2 H+ + CoA + Formate | cytosol | 3.1.2.10 | - | -